Nitrogen metabolism in Streptomyces venezuelae (strain ATCC 10712 / CBS 650.69 / DSM 40230 / JCM 4526 / NBRC 13096 / PD 04745)
Subsystem of Path2Models BMID000000142204, a genome-scale metabolic model of Streptomyces venezuelae (strain ATCC 10712 / CBS 650.69 / DSM 40230 / JCM 4526 / NBRC 13096 / PD 04745). It holds 15 reactions and 23 genes.
The model assigns no subsystems; reactions are grouped by the KEGG pathway of their KEGG reaction, so a group may be only a fragment of its pathway. Arrows are two-way because the pipeline did not curate directions.

1. L-Glutamate:ammonia ligase (ADP-forming), EC 6.3.1.2
   H(+) + L-glutamine zwitterion + ADP + phosphate ⇌ NH4(+) + ATP + L-glutamate  (intracellular)
   Genes: SVEN_1205 or SVEN_1863 or SVEN_1874 or SVEN_1928 or SVEN_0203
   KEGG R00253

2. L-Glutamate:NADP+ oxidoreductase (transaminating), EC 1.4.1.13
   H(+) + 2-oxoglutarate + L-glutamine zwitterion + NADPH ⇌ NADP(+) + 2 L-glutamate  (intracellular)
   Genes: SVEN_1676 or SVEN_1677 or SVEN_2743 or SVEN_6462 or SVEN_0197 or SVEN_0654 or SVEN_3118 or SVEN_7195
   KEGG R00114

3. L-glutamate:NAD+ oxidoreductase (transaminating), EC 1.4.1.14
   H(+) + NADH(2-) + 2-oxoglutarate + L-glutamine zwitterion ⇌ NAD(+) + 2 L-glutamate  (intracellular)
   Genes: SVEN_1676 or SVEN_1677 or SVEN_2743 or SVEN_6462 or SVEN_0197 or SVEN_0654 or SVEN_3118 or SVEN_7195
   KEGG R00093

4. L-glutamate:NAD+ oxidoreductase (deaminating), EC 1.4.1.2, 1.4.1.3, 1.4.1.4
   H2O + NAD(+) + L-glutamate ⇌ H(+) + NADH(2-) + NH4(+) + 2-oxoglutarate  (intracellular)
   Genes: SVEN_2743 or SVEN_6462 or SVEN_1676 or SVEN_1677
   KEGG R00243

5. L-Glutamate:NADP+ oxidoreductase (deaminating), EC 1.4.1.13, 1.4.1.2, 1.4.1.3, 1.4.1.4
   H2O + NADP(+) + L-glutamate ⇌ H(+) + NH4(+) + 2-oxoglutarate + NADPH  (intracellular)
   Genes: SVEN_6462 or SVEN_1676 or SVEN_1677 or SVEN_2743
   KEGG R00248

6. NIRBD-RXN.c, EC 1.6.6.-, 1.7.1.4
   5 H(+) + 3 NADH(2-) + nitrite ⇌ NH4(+) + 2 H2O + 3 NAD(+)  (intracellular)
   Genes: SVEN_1318 or SVEN_2276 or SVEN_2277 or SVEN_2278
   KEGG R00787

7. nitrite:NAD+ oxidoreductase, EC 1.17.3.2, 1.7.1.1, 1.7.1.2
   H(+) + NADH(2-) + nitrate ⇌ nitrite + H2O + NAD(+)  (intracellular)
   Genes: SVEN_2262 or SVEN_3040
   KEGG R00794

8. nitrite:acceptor oxidoreductase, EC 1.7.99.4
   nitrite + H2O + an oxidized electron acceptor ⇌ nitrate + AH2  (intracellular)
   Genes: SVEN_2262 or SVEN_3040
   KEGG R00798

9. nitrite:ferredoxin oxidoreductase, EC 1.7.7.2
   nitrite + 2 oxidized ferredoxin + H2O ⇌ 2 reduced ferredoxin + nitrate  (intracellular)
   Genes: SVEN_2262 or SVEN_3040
   KEGG R00791

10. Ammonia:ferredoxin oxidoreductase, EC 1.7.7.1
   7 H(+) + nitrite + 6 reduced ferredoxin ⇌ NH4(+) + 6 oxidized ferredoxin + 2 H2O  (intracellular)
   Genes: SVEN_1318 or SVEN_2276 or SVEN_2277 or SVEN_2278
   KEGG R00790

11. Nitrite reductase (NAD(P)H), EC 1.7.1.4
   5 H(+) + nitrite + 3 NADPH ⇌ NH4(+) + 2 H2O + 3 NADP(+)  (intracellular)
   Genes: SVEN_1318 or SVEN_2276 or SVEN_2277 or SVEN_2278
   KEGG R00789

12. nitrite:NADP+ oxidoreductase, EC 1.7.1.1, 1.7.1.2, 1.7.1.3
   H(+) + nitrate + NADPH ⇌ nitrite + H2O + NADP(+)  (intracellular)
   Genes: SVEN_2262 or SVEN_3040
   KEGG R00796

13. ethylnitronate:oxygen 2-oxidoreductase (nitrite-forming), EC 1.13.12.16
   H(+) + nitrite + H2O + flavin mononucleotide + acetaldehyde ⇌ FMNH2 + nitroethane + dioxygen  (intracellular)
   Genes: SVEN_2332
   KEGG R00025

14. ammonia:ferricytochrome-c oxidoreductase, EC 1.7.2.2
   6 H(+) + nitrite + 6 ferrocytochrome c ⇌ NH4(+) + 2 H2O + 6 ferricytochrome c  (intracellular)
   Genes: SVEN_1318 or SVEN_2276 or SVEN_2277 or SVEN_2278
   KEGG R05712

15. carbonate hydro-lyase (carbon-dioxide-forming), EC 1.6.5.4, 4.2.1.1
   H(+) + bicarbonate ⇌ CO(2) + H2O  (intracellular)
   Genes: SVEN_0391 or SVEN_1748 or SVEN_3332
   KEGG R00132, R10092

Genes: SVEN_1676, SVEN_1677, SVEN_2743, SVEN_6462, SVEN_0197, SVEN_0654, SVEN_3118, SVEN_7195, SVEN_1205, SVEN_1863, SVEN_1874, SVEN_1928, SVEN_0203, SVEN_2262, SVEN_3040, SVEN_2332, SVEN_1318, SVEN_2276, SVEN_2277, SVEN_2278, SVEN_0391, SVEN_1748, SVEN_3332